Valine, leucine, and isoleucine metabolism in Staphylococcus aureus M0586
Subsystem of AGORA2 Staphylococcus aureus M0586, a genome-scale metabolic model of Staphylococcus aureus M0586, version 2.01. It holds 33 reactions and 26 genes.

1. (S)-2-methylbutanoyl-CoA:enzyme N6-(dihydrolipoyl)lysine S-(2-methylbutanoyl)transferase (2MEBCOADH), EC 2.3.1.168
   2-methylbutanoyl-CoA(4-) + dihydrolipoamide <=> S-(2-Methylbutanoyl)-dihydrolipoamide + CoA  (cytosol)
   Genes: UIO_RS15105
   MetaNetX MNXR80058

2. 3-methylbutanoyl-CoA:enzyme N6-(dihydrolipoyl)lysine (3MEBCOADH), EC 2.3.1.168
   dihydrolipoamide + Isovaleryl-CoA <=> S-(2-Methylbutanoyl)-dihydrolipoamide + CoA  (cytosol)
   Genes: UIO_RS15105
   MetaNetX MNXR80105

3. LPAMMBT2, EC 1.2.4.4
   2-Methyl-1-hydroxybutyl-TPP + lipoamide <=> S-(2-Methylbutanoyl)-dihydrolipoamide + Thiamine diphosphate  (cytosol)
   Genes: UIO_RS15110 and UIO_RS15115
   MetaNetX MNXR80309

4. Branched-chain alpha-keto acid dehydrogenase, E1 component, beta subunit (EC 1.2.4.4) (3MOBDC2)
   3-methyl-2-oxobutanoate + H+ + Thiamine diphosphate => 2-Methyl-1-hydroxypropyl-TPP + CO2  (cytosol)
   Genes: UIO_RS15110 and UIO_RS15115
   MetaNetX MNXR75110

5. LPAMMPT, EC 1.2.4.4
   2-Methyl-1-hydroxypropyl-TPP + lipoamide <=> S-(2-Methylpropanoyl)-dihydrolipoamide + Thiamine diphosphate  (cytosol)
   Genes: UIO_RS15115 and UIO_RS15110
   MetaNetX MNXR80306

6. 2-methylpropanoyl-coa[c]:enzyme N6-(dihydrolipoyl)lysine (DHLCOALT), EC 2.3.1.168
   dihydrolipoamide + isobutyryl-CoA(4-) <=> S-(2-Methylpropanoyl)-dihydrolipoamide + CoA  (cytosol)
   Genes: UIO_RS15105
   MetaNetX MNXR79575

7. 3 methyl 2 oxopentanoate decarboxylase (3MOPDC2), EC 1.2.4.4
   3-methyl-2-oxopentanoate + H+ + Thiamine diphosphate => 2-Methyl-1-hydroxybutyl-TPP + CO2  (cytosol)
   Genes: UIO_RS15115 and UIO_RS15110
   MetaNetX MNXR80308

8. 4-methyl-2-oxopentanoate decarboxylase (4MOPDC2), EC 1.2.4.4
   4-methyl-2-oxopentanoate + H+ + Thiamine diphosphate => 3-Methyl-1-hydroxybutyl-TPP + CO2  (cytosol)
   Genes: UIO_RS15115 and UIO_RS15110
   MetaNetX MNXR75112

9. LPAMMBT, EC 1.2.4.4
   3-Methyl-1-hydroxybutyl-TPP + lipoamide <=> S-(3-Methylbutanoyl)-dihydrolipoamide + Thiamine diphosphate  (cytosol)
   Genes: UIO_RS15115 and UIO_RS15110
   MetaNetX MNXR80307

10. (S)-2-Aceto-2-hydroxybutanoate pyruvate-lyase (carboxylating) (ACHBPL), EC 2.2.1.6
   2-Oxobutanoate + Hydroxy ethyl Thiamin diphosphate <=> (S)-2-Aceto-2-hydroxybutanoate + Thiamine diphosphate  (cytosol)
   Genes: 1158538.3.28_6.peg or 1158538.3.29_7.peg
   MetaNetX MNXR79679

11. (S)-2-Aceto-2-hydroxybutanoate isomerase (2AHBUTI), EC 1.1.1.86, 5.4.99.3
   (S)-2-Aceto-2-hydroxybutanoate <=> (R)-3-Hydroxy-3-methyl-2-oxopentanoate  (cytosol)
   Genes: UIO_RS04240
   MetaNetX MNXR76597

12. (R)-2,3-Dihydroxy-3-methylpentanoate:NADP+ oxidoreductase (23DHMPO), EC 1.1.1.86
   (R)-2,3-Dihydroxy-3-methylpentanoate + NADP+ <=> (R)-3-Hydroxy-3-methyl-2-oxopentanoate + H+ + NADPH  (cytosol)
   Genes: UIO_RS04240
   MetaNetX MNXR83171

13. ketol-acid reductoisomerase (2-Acetolactate) (KARA2), EC 1.1.1.86
   (S)-2-Aceto-2-hydroxybutanoate + H+ + NADPH <=> (R)-2,3-Dihydroxy-3-methylpentanoate + NADP+  (cytosol)
   Genes: 1158538.3.30.peg

14. Dihydroxy-acid dehydratase (2,3-dihydroxy-3-methylpentanoate) (DHAD2), EC 4.2.1.9
   (R)-2,3-Dihydroxy-3-methylpentanoate => 3-methyl-2-oxopentanoate + H2O  (cytosol)
   Genes: 1158538.3.27.peg
   MetaNetX MNXR79704

15. Isoleucine Transaminase (ILETA), EC 2.6.1.42
   2-Oxoglutarate + L-isoleucine <=> 3-methyl-2-oxopentanoate + L-glutamate  (cytosol)
   Genes: 1158538.3.1196_18.peg
   Rhea 24804; KEGG R02199; MetaNetX MNXR96228

16. Leucine Transaminase (LEUTA), EC 2.6.1.42, 2.6.1.6, 2.6.1.67
   2-Oxoglutarate + L-leucine <=> 4-methyl-2-oxopentanoate + L-glutamate  (cytosol)
   Genes: 1158538.3.1196_18.peg
   Rhea 18324; KEGG R01090; MetaNetX MNXR96229

17. Valine Transaminase (VALTA), EC 2.6.1.42, 2.6.1.6
   2-Oxoglutarate + L-valine <=> 3-methyl-2-oxobutanoate + L-glutamate  (cytosol)
   Genes: 1158538.3.1196_18.peg
   KEGG R01214; MetaNetX MNXR96230

18. 3-methyl-2-oxobutanoate synthase (3MOBS), EC 2.3.3.13, 4.1.3.12
   3-Carboxy-3-hydroxy-4-methylpentanoate + CoA + H+ <=> 3-methyl-2-oxobutanoate + Acetyl-CoA + H2O  (cytosol)
   Genes: 1158538.3.31.peg
   MetaNetX MNXR3135

19. pyruvatethiamin diphosphate acetaldehydetransferase (ACLS_a), EC 2.2.1.6
   H+ + Pyruvate + Thiamine diphosphate => CO2 + Hydroxy ethyl Thiamin diphosphate  (cytosol)
   Genes: UIO_RS08355 or (UIO_RS04230 and UIO_RS04235) or UIO_RS05015 or (UIO_RS12255 and UIO_RS12260)
   MetaNetX MNXR73600

20. 2-Acetolactate pyruvate-lyase (carboxylating) (ACLS_b), EC 2.2.1.6
   (S)-2-Acetolactate + Thiamine diphosphate <=> Hydroxy ethyl Thiamin diphosphate + Pyruvate  (cytosol)
   Genes: 1158538.3.28_6.peg or 1158538.3.29_7.peg
   MetaNetX MNXR70454

21. Lipoamide synthase (LPAMS), EC 1.2.4.1
   S-Acetyldihydrolipoamide + Thiamine diphosphate => Hydroxy ethyl Thiamin diphosphate + lipoamide  (cytosol)
   Genes: UIO_RS12260 and UIO_RS12255
   MetaNetX MNXR79609

22. (S)-2-methylbutanoyl-CoA:oxygen 2,3-oxidoreductase (ACOAD20), EC 1.3.8.1
   2 2-methylbutanoyl-CoA(4-) + O2 => 2 2-methylcrotonoyl-CoA(4-) + 2 H2O  (cytosol)
   Genes: UIO_RS08290 or UIO_RS05380
   MetaNetX MNXR79601

23. dihydroxy-acid dehydratase (2,3-dihydroxy-3-methylbutanoate) (DHAD1), EC 4.2.1.9
   (R)-2,3-Dihydroxy-3-methylbutanoate => 3-methyl-2-oxobutanoate + H2O  (cytosol)
   Genes: 1158538.3.27.peg
   MetaNetX MNXR68691

24. 3 hydroxyisobutyrate dehydrogenase (HIBD), EC 1.1.1.31
   3-hydroxy-2-methylpropanoate + NAD+ => 2-methyl-3-oxopropanoate + H+ + NADH  (cytosol)
   Genes: UIO_RS05685 or UIO_RS08570
   MetaNetX MNXR2960

25. (2R,3S)-3-methylmalate:NAD+ oxidoreductase (IPMD2)
   D-erythro-3-Methylmalate + NAD+ => 2-Oxobutanoate + CO2 + NADH  (cytosol)
   Genes: 1158538.3.32.peg

26. 3-isopropylmalate dehydrogenase (EC 1.1.1.85) (IPMDr)
   3-Carboxy-2-hydroxy-4-methylpentanoate + NAD+ <=> 3-Carboxy-4-methyl-2-oxopentanoate + H+ + NADH  (cytosol)
   Genes: 1158538.3.32.peg
   MetaNetX MNXR3132

27. 2-Oxo-4-methyl-3-carboxypentanoate decarboxylation (OMCDC), EC 1.1.1.85
   3-Carboxy-4-methyl-2-oxopentanoate + H+ => 4-methyl-2-oxopentanoate + CO2  (cytosol)
   MetaNetX MNXR3962

28. 3-isopropylmalate dehydratase (IPPMIa), EC 4.2.1.33
   3-Carboxy-2-hydroxy-4-methylpentanoate <=> 2-Isopropylmaleate + H2O  (cytosol)
   Genes: 1158538.3.33_15.peg or 1158538.3.34_16.peg
   MetaNetX MNXR3134

29. 2-isopropylmalate hydratase (IPPMIb), EC 4.2.1.33
   2-Isopropylmaleate + H2O <=> 3-Carboxy-3-hydroxy-4-methylpentanoate  (cytosol)
   Genes: 1158538.3.33_15.peg or 1158538.3.34_16.peg
   MetaNetX MNXR3133

30. ketol-acid reductoisomerase (2,3-dihydroxy-3-methylbutanoate) (KARA1), EC 1.1.1.86
   (R)-2,3-Dihydroxy-3-methylbutanoate + NADP+ <=> (S)-2-Acetolactate + H+ + NADPH  (cytosol)
   Genes: 1158538.3.30.peg
   MetaNetX MNXR69294

31. (S)-2-Acetolactate isomerase (ALACI), EC 5.4.99.3, 1.1.1.86
   (S)-2-Acetolactate <=> 2-Oxo-3-hydroxyisovalerate  (cytosol)
   Genes: 1158538.3.30.peg
   MetaNetX MNXR74397

32. ketol-acid reductoisomerase (2,3-dihydroxy-3-methylbutanoate) (KARA3), EC 1.1.1.86
   (R)-2,3-Dihydroxy-3-methylbutanoate + NADP+ <=> 2-Oxo-3-hydroxyisovalerate + H+ + NADPH  (cytosol)
   Genes: 1158538.3.30.peg
   MetaNetX MNXR74267

33. 2-Methylacetyl-CoA thiolase (MACCOAT), EC 2.3.1.16
   2-methylacetoacetyl-CoA(4-) + CoA => Acetyl-CoA + Propanoyl-CoA  (cytosol)
   Genes: UIO_RS09160 or UIO_RS08565 or UIO_RS10195
   MetaNetX MNXR342